Cardiolipin Biosynthesis CL(11:0/i-20:0/24:0/25:0) (SMP0188819)

Organism: Homo sapiens
Category: Metabolite Pathway / Metabolic

Summary
Cardiolipin (CL) is an important component of the inner mitochondrial membrane where it constitutes about 20% of the total lipid composition. It is essential for the optimal function of numerous enzymes that are involved in mitochondrial energy metabolism (Wikipedia). Cardiolipin biosynthesis occurs mainly in the mitochondria, but there also exists an alternative synthesis route for CDP-diacylglycerol that takes place in the endoplasmic reticulum. This second route may supplement this pathway. All membrane-localized enzymes are coloured dark green in the image. First, dihydroxyacetone phosphate (or glycerone phosphate) from glycolysis is used by the cytosolic enzyme glycerol-3-phosphate dehydrogenase [NAD(+)] to synthesize sn-glycerol 3-phosphate. Second, the mitochondrial outer membrane enzyme glycerol-3-phosphate acyltransferase esterifies an acyl-group to the sn-1 position of sn-glycerol 3-phosphate to form 1-acyl-sn-glycerol 3-phosphate (lysophosphatidic acid or LPA). Third, the enzyme 1-acyl-sn-glycerol-3-phosphate acyltransferase converts LPA into phosphatidic acid (PA or 1,2-diacyl-sn-glycerol 3-phosphate) by esterifying an acyl-group to the sn-2 position of the glycerol backbone. PA is then transferred to the inner mitochondrial membrane to continue cardiolipin synthesis. Fourth, magnesium-dependent phosphatidate cytidylyltransferase catalyzes the conversion of PA into CDP-diacylglycerol. Fifth, CDP-diacylglycerol--glycerol-3-phosphate 3-phosphatidyltransferase synthesizes phosphatidylglycerophosphate (PGP). Sixth, phosphatidylglycerophosphatase and protein-tyrosine phosphatase dephosphorylates PGP to form phosphatidylglycerol (PG). Last, cardiolipin synthase catalyzes the synthesis of cardiolipin by transferring a phosphatidyl group from a second CDP-diacylglycerol to PG. It requires a divalent metal cation cofactor.

References
PMID 16678169, PMID 21173190, PMID 22409430, PMID 18238778, PMID 24549054, PMID 7772607, PMID 14702039, PMID 17974005